AcholeplasmataceaeBacterium.mdl (vicru93/Community-scale-metabolic-modelling-in-AD): Phenylalanine, tyrosine and tryptophan biosynthesis
Organism: an organism or community that the file does not name
18 reactions and 18 genes.
The model file names no subsystems; reactions are grouped by the subsystem or pathway that their identifiers have in BiGG, VMH, KEGG or MetaCyc, so a group may be only a fragment of its pathway.

1. L-arogenate:2-oxoglutarate aminotransferase (rxn01270_c0), EC 2.6.1.57, 2.6.1.78
   Oxaloacetate + Pretyrosine ⇌ L-Aspartate + Prephenate  (cytosol)
   Genes: REF_Acholeplasmataceae_bacterium_RAST.CDS.1508

2. Prephenate:NAD+ oxidoreductase(decarboxylating) (rxn01268_c0), EC 1.3.1.12
   NAD + Prephenate → NADH + CO2 + p-hydroxyphenylpyruvate  (cytosol)
   Genes: REF_Acholeplasmataceae_bacterium_RAST.CDS.1211 or (REF_Acholeplasmataceae_bacterium_RAST.CDS.1209 and REF_Acholeplasmataceae_bacterium_RAST.CDS.1209_mRNA)

3. Prephenate:NADP+ oxidoreductase(decarboxylating) (rxn01269_c0), EC 1.3.1.13
   NADP + Prephenate → NADPH + CO2 + p-hydroxyphenylpyruvate  (cytosol)
   Genes: REF_Acholeplasmataceae_bacterium_RAST.CDS.1211

4. prephenate hydro-lyase (decarboxylating; phenylpyruvate-forming) (rxn01000_c0), EC 4.2.1.91, 4.2.1.51
   H+ + Prephenate → H2O + CO2 + Phenylpyruvate  (cytosol)
   Genes: REF_Acholeplasmataceae_bacterium_RAST.CDS.830 and REF_Acholeplasmataceae_bacterium_RAST.CDS.830_mRNA

5. Phosphoenolpyruvate:D-erythrose-4-phosphate C-(1-carboxyvinyl)transferase (phosphate hydrolysing, 2-carboxy-2-oxoethyl-forming) (rxn01332_c0), EC 4.1.2.15, 2.5.1.54
   H2O + Phosphoenolpyruvate + D-Erythrose4-phosphate → Phosphate + DAHP  (cytosol)
   Genes: REF_Acholeplasmataceae_bacterium_RAST.CDS.1212_mRNA and REF_Acholeplasmataceae_bacterium_RAST.CDS.1212

6. 2-Dehydro-3-deoxy-D-arabino-heptonate 7-phosphate phosphate-lyase (cyclyzing) (rxn02212_c0), EC 4.2.3.4
   DAHP → Phosphate + 5-Dehydroquinate  (cytosol)
   Genes: REF_Acholeplasmataceae_bacterium_RAST.CDS.1210 and REF_Acholeplasmataceae_bacterium_RAST.CDS.1210_mRNA

7. 3-Dehydroquinate hydro-lyase (rxn02213_c0), EC 4.2.1.10
   5-Dehydroquinate → H2O + 3-Dehydroshikimate  (cytosol)
   Genes: REF_Acholeplasmataceae_bacterium_RAST.CDS.969_mRNA and REF_Acholeplasmataceae_bacterium_RAST.CDS.969

8. Shikimate:NADP+ 3-oxidoreductase (rxn01740_c0), EC 1.1.1.25, 1.1.1.282
   NADPH + H+ + 3-Dehydroshikimate → NADP + Shikimate  (cytosol)

9. ATP:shikimate 3-phosphotransferase (rxn01739_c0), EC 2.7.1.71
   ATP + Shikimate → ADP + H+ + 3-phosphoshikimate  (cytosol)
   Genes: REF_Acholeplasmataceae_bacterium_RAST.CDS.970 and REF_Acholeplasmataceae_bacterium_RAST.CDS.970_mRNA

10. Phosphoenolpyruvate:3-phosphoshikimate 5-O-(1-carboxyvinyl)-transferase (rxn02476_c0), EC 2.5.1.19
   Phosphoenolpyruvate + 3-phosphoshikimate ⇌ Phosphate + 5-O--1-Carboxyvinyl-3-phosphoshikimate  (cytosol)
   Genes: REF_Acholeplasmataceae_bacterium_RAST.CDS.1209 and REF_Acholeplasmataceae_bacterium_RAST.CDS.1209_mRNA

11. 5-O-(1-Carboxyvinyl)-3-phosphoshikimate phosphate-lyase (chorismate-forming) (rxn01255_c0), EC 4.2.3.5
   5-O--1-Carboxyvinyl-3-phosphoshikimate → Phosphate + Chorismate  (cytosol)
   Genes: REF_Acholeplasmataceae_bacterium_RAST.CDS.1206 and REF_Acholeplasmataceae_bacterium_RAST.CDS.1206_mRNA

12. Chorismate pyruvatemutase (rxn01256_c0), EC 5.4.99.5
   Chorismate → Prephenate  (cytosol)
   Genes: REF_Acholeplasmataceae_bacterium_RAST.CDS.830 and REF_Acholeplasmataceae_bacterium_RAST.CDS.830_mRNA

13. chorismate pyruvate-lyase (amino-accepting; anthranilate-forming) (rxn00726_c0), EC 4.1.3.27
   NH3 + Chorismate → Anthranilate + H2O + Pyruvate + H+  (cytosol)

14. N-(5-Phospho-D-ribosyl)anthranilate:pyrophosphate phosphoribosyl-transferase (rxn00791_c0), EC 2.4.2.18
   Anthranilate + PRPP → PPi + H+ + N-5-phosphoribosyl-anthranilate  (cytosol)

15. N-(5-Phospho-beta-D-ribosyl)anthranilate ketol-isomerase (rxn02508_c0), EC 5.3.1.24
   N-5-phosphoribosyl-anthranilate → 1-(2-carboxyphenylamino)-1-deoxyribulose 5-phosphate  (cytosol)

16. 1-(2-Carboxyphenylamino)-1-deoxy-D-ribulose-5-phosphate carboxy-lyase(cyclizing) (rxn02507_c0), EC 4.1.1.48
   H+ + 1-(2-carboxyphenylamino)-1-deoxyribulose 5-phosphate → H2O + CO2 + Indoleglycerol phosphate  (cytosol)

17. (1S,2R)-1-C-(indol-3-yl)glycerol 3-phosphate D-glyceraldehyde-3-phosphate-lyase (rxn01682_c0), EC 4.1.2.8, 4.2.1.20
   Indoleglycerol phosphate ⇌ Glyceraldehyde3-phosphate + indol  (cytosol)
   Genes: REF_Acholeplasmataceae_bacterium_RAST.CDS.911 and REF_Acholeplasmataceae_bacterium_RAST.CDS.911_mRNA

18. L-serine hydro-lyase (adding indole; L-tryptophan-forming) (rxn00474_c0), EC 4.2.1.122, 4.2.1.20
   L-Serine + indol → H2O + L-Tryptophan  (cytosol)
   Genes: REF_Acholeplasmataceae_bacterium_RAST.CDS.911 and REF_Acholeplasmataceae_bacterium_RAST.CDS.911_mRNA

Genes: REF_Acholeplasmataceae_bacterium_RAST.CDS.911, REF_Acholeplasmataceae_bacterium_RAST.CDS.911_mRNA, REF_Acholeplasmataceae_bacterium_RAST.CDS.970, REF_Acholeplasmataceae_bacterium_RAST.CDS.970_mRNA, REF_Acholeplasmataceae_bacterium_RAST.CDS.1211, REF_Acholeplasmataceae_bacterium_RAST.CDS.1209, REF_Acholeplasmataceae_bacterium_RAST.CDS.1209_mRNA, REF_Acholeplasmataceae_bacterium_RAST.CDS.1210, REF_Acholeplasmataceae_bacterium_RAST.CDS.1210_mRNA, REF_Acholeplasmataceae_bacterium_RAST.CDS.830, REF_Acholeplasmataceae_bacterium_RAST.CDS.830_mRNA, REF_Acholeplasmataceae_bacterium_RAST.CDS.1206, REF_Acholeplasmataceae_bacterium_RAST.CDS.1206_mRNA, REF_Acholeplasmataceae_bacterium_RAST.CDS.1508, REF_Acholeplasmataceae_bacterium_RAST.CDS.969_mRNA, REF_Acholeplasmataceae_bacterium_RAST.CDS.969, REF_Acholeplasmataceae_bacterium_RAST.CDS.1212_mRNA, REF_Acholeplasmataceae_bacterium_RAST.CDS.1212